Pseudomonas aeruginosa PAO1 SEED model (binfalse/BiVeS-SBML): Inorganic Sulfur Assimilation
Organism: Pseudomonas aeruginosa PAO1
7 reactions and 9 genes.

1. ATP:sulfate adenylyltransferase (rxn00379), EC 2.7.7.4
   ATP + Sulfate + H+ <=> PPi + APS  (cytosol)
   Genes: peg.4442 and peg.4443

2. ATP:adenylylsulfate 3'-phosphotransferase (rxn00361), EC 2.7.1.25
   ATP + APS <=> ADP + 3-phosphoadenylylsulfate  (cytosol)
   Genes: (peg.1394) or (peg.4442)

3. adenosine 3',5'-bisphosphate,sulfite:oxidized-thioredoxin oxidoreductase (rxn05239), EC 1.8.4.8
   3-phosphoadenylylsulfate + trdrd => Adenosine 3-5-bisphosphate + Sulfite + trdox  (cytosol)
   Genes: peg.1757

4. Adenosine 3',5'-bisphosphate 3'(2')-phosphohydrolase (rxn00137), EC 3.1.3.7
   H2O + Adenosine 3-5-bisphosphate => Phosphate + AMP + H+  (cytosol)
   Genes: peg.5172

5. hydrogen-sulfide:NADP+ oxidoreductase (rxn00623), EC 1.8.1.2
   3 NADPH + 4 H+ + Sulfite => 3 H2O + 3 NADP + H2S  (cytosol)
   Genes: (peg.1839) or (peg.4129)

6. APSPTi (rxn05256), EC 1.8.4.10
   APS + trdrd => AMP + Sulfite + trdox  (cytosol)
   Genes: peg.1757

7. Ferredoxin:NADP+ oxidoreductase (rxn05937), EC 1.18.1.2
   NADP + H+ + Reducedferredoxin <=> NADPH + Oxidizedferredoxin  (cytosol)
   Genes: (peg.3397) or (peg.4615)